Glycolysis / Gluconeogenesis in an organism or community that the file does not name
Subsystem of mut-chem (babakml/FBA_perturbation), a genome-scale metabolic model of an organism or community that the file does not name. It holds 14 reactions and 25 genes.
The model file names no subsystems; reactions are grouped by the subsystem or pathway that their identifiers have in BiGG, VMH, KEGG or MetaCyc, so a group may be only a fragment of its pathway.

1. L-lactate dehydrogenase, EC 1.1.1.27
   L-Lactate + NAD+ ⇌ Pyruvate + H+ + NADH  (cytosol)
   Genes: EF0641 or EF0255

2. pyruvate dehydrogenase, EC 1.2.1.51
   Pyruvate + NAD+ + CoA → Acetyl-CoA + CO2 + NADH  (cytosol)
   Genes: EF1353 and EF1354 and EF1355 and EF1356

3. hexokinase (D-glucose:ATP), EC 2.7.1.2
   ATP + D-Glucose → D-Glucose 6-phosphate + ADP + H+  (cytosol)
   Genes: EF2788

4. glucose-6-phosphate isomerase, EC 5.3.1.9
   D-Glucose 6-phosphate ⇌ D-Fructose 6-phosphate  (cytosol)
   Genes: EF1416

5. fructose 6-phosphate aldolase, EC 4.1.2
   D-Fructose 6-phosphate ⇌ Dihydroxyacetone + Glyceraldehyde 3-phosphate  (cytosol)
   Genes: EF3304

6. triose-phosphate isomerase, EC 5.3.1.1
   Dihydroxyacetone phosphate ⇌ Glyceraldehyde 3-phosphate  (cytosol)
   Genes: EF1962

7. glyceraldehyde-3-phosphate dehydrogenase (NAD), EC 1.2.1.12
   Phosphate + Glyceraldehyde 3-phosphate + NAD+ ⇌ 3-Phospho-D-glyceroyl phosphate + H+ + NADH  (cytosol)
   Genes: EF1526 or EF1964

8. phosphoglycerate kinase, EC 2.7.2.3
   3-Phospho-D-glyceroyl phosphate + ADP ⇌ ATP + 3-Phospho-D-glycerate  (cytosol)
   Genes: EF1963

9. phosphoglycerate mutase, EC 5.4.2.1
   3-Phospho-D-glycerate ⇌ D-Glycerate 2-phosphate  (cytosol)
   Genes: EF0195 or EF2664 or EF2433 or EF2982 or EF0273

10. enolase, EC 4.2.1.11
   D-Glycerate 2-phosphate ⇌ H2O + Phosphoenolpyruvate  (cytosol)
   Genes: EF1961

11. pyruvate kinase, EC 2.7.1.40
   Phosphoenolpyruvate + H+ + ADP → Pyruvate + ATP  (cytosol)
   Genes: EF1046

12. fructose-bisphosphate aldolase, EC 4.1.2.13
   D-Fructose 1,6-bisphosphate ⇌ Glyceraldehyde 3-phosphate + Dihydroxyacetone phosphate  (cytosol)
   Genes: EF1167

13. phosphofructokinase, EC 2.7.1.11
   ATP + D-Fructose 6-phosphate → ADP + H+ + D-Fructose 1,6-bisphosphate  (cytosol)
   Genes: EF1045 or EF2265

14. aldehyde dehydrogenase (D-glyceraldehyde, NAD), EC 1.2.1.3
   D-Glyceraldehyde + H2O + NAD+ → glyc_R + 2 H+ + NADH  (cytosol)
   Genes: EF0253 or EF0900